One subsystem of blankName (QuantitativeBiology/ai-hackathon-humangem), a genome-scale metabolic model of Homo sapiens: 38 reactions and 11 genes.

- FAD + heneicosanoyl-CoA -> (2E)-heneicosenoyl-CoA + FADH2 in the mitochondria. MAR03170 (EC 1.3.8.7, 1.3.8.8, 1.3.8.9, 1.3.99.-), encoded by ACADVL or ACADL or ACADM or ACAD9.
- (2E)-heneicosenoyl-CoA + H2O -> 3-hydroxyheneicosanoyl-CoA in the mitochondria. MAR03171 (EC 4.2.1.17), encoded by HADHA.
- 3-hydroxyheneicosanoyl-CoA + NAD+ -> 3-oxoheneicosanoyl-CoA + H+ + NADH in the mitochondria. MAR03172 (EC 1.1.1.35, 1.1.1.211), encoded by HSD17B10 and HADHA and HADH.
- 3-oxoheneicosanoyl-CoA + CoA -> acetyl-CoA + nonadecanoyl-CoA in the mitochondria. MAR03173 (EC 2.3.1.16, 1.1.1.211), encoded by HADHA and HADHB and ACAA2.
- FAD + nonadecanoyl-CoA -> (2E)-nonadecenoyl-CoA + FADH2 in the mitochondria. MAR03174 (EC 1.3.8.7, 1.3.8.8, 1.3.8.9, 1.3.99.-), encoded by ACADVL or ACADL or ACADM or ACAD9.
- (2E)-nonadecenoyl-CoA + H2O -> 3-hydroxynonadecanoyl-CoA in the mitochondria. MAR03175 (EC 4.2.1.17), encoded by HADHA.
- 3-hydroxynonadecanoyl-CoA + NAD+ -> 3-oxononadecanoyl-CoA + H+ + NADH in the mitochondria. MAR03176 (EC 1.1.1.35, 1.1.1.211), encoded by HSD17B10 and HADHA and HADH.
- 3-oxononadecanoyl-CoA + CoA -> acetyl-CoA + heptadecanoyl-CoA in the mitochondria. MAR03177 (EC 2.3.1.16, 1.1.1.211), encoded by HADHA and HADHB and ACAA2.
- FAD + heptadecanoyl-CoA -> (2E)-heptadecenoyl-CoA + FADH2 in the mitochondria. MAR03178 (EC 1.3.8.7, 1.3.8.8, 1.3.8.9, 1.3.99.-), encoded by ACADVL or ACADL or ACADM or ACAD9.
- (2E)-heptadecenoyl-CoA + H2O -> 3-hydroxyheptadecanoyl-CoA in the mitochondria. MAR03179 (EC 4.2.1.17), encoded by HADHA.
- 3-hydroxyheptadecanoyl-CoA + NAD+ -> 3-oxoheptadecanoyl-CoA + H+ + NADH in the mitochondria. MAR03180 (EC 1.1.1.35, 1.1.1.211), encoded by HSD17B10 and HADHA and HADH.
- 3-oxoheptadecanoyl-CoA + CoA -> acetyl-CoA + pentadecanoyl-CoA in the mitochondria. MAR03181 (EC 2.3.1.16, 1.1.1.211), encoded by HADHA and HADHB and ACAA2.
- FAD + pentadecanoyl-CoA -> (2E)-pentadecenoyl-CoA + FADH2 in the mitochondria. MAR03182 (EC 1.3.8.7, 1.3.8.8, 1.3.8.9, 1.3.99.-), encoded by ACADVL or ACADL or ACADM or ACAD9.
- (2E)-pentadecenoyl-CoA + H2O -> 3-hydroxypentadecanoyl-CoA in the mitochondria. MAR03183 (EC 4.2.1.17), encoded by HADHA.
- 3-hydroxypentadecanoyl-CoA + NAD+ -> 3-oxopentadecanoyl-CoA + H+ + NADH in the mitochondria. MAR03184 (EC 1.1.1.35, 1.1.1.211), encoded by HSD17B10 and HADHA and HADH.
- 3-oxopentadecanoyl-CoA + CoA -> acetyl-CoA + tridecanoyl-CoA in the mitochondria. MAR03185 (EC 2.3.1.16, 1.1.1.211), encoded by HADHA and HADHB and ACAA2.
- FAD + tridecanoyl-CoA -> (2E)-tridecenoyl-CoA + FADH2 in the mitochondria. MAR03186 (EC 1.3.8.7, 1.3.8.8, 1.3.8.9, 1.3.99.-), encoded by ACADVL or ACADL or ACADM or ACAD9.
- (2E)-tridecenoyl-CoA + H2O -> 3-hydroxytridecanoyl-CoA in the mitochondria. MAR03187 (EC 4.2.1.17), encoded by HADHA.
- 3-hydroxytridecanoyl-CoA + NAD+ -> 3-oxotridecanoyl-CoA + H+ + NADH in the mitochondria. MAR03188 (EC 1.1.1.35, 1.1.1.211), encoded by HSD17B10 and HADHA and HADH.
- 3-oxotridecanoyl-CoA + CoA -> acetyl-CoA + undecanoyl-CoA in the mitochondria. MAR03189 (EC 2.3.1.16, 1.1.1.211), encoded by HADHA and HADHB and ACAA2.
- FAD + undecanoyl-CoA -> (2E)-undecenoyl-CoA + FADH2 in the mitochondria. MAR03190 (EC 1.3.8.7, 1.3.99.-), encoded by ACADM or ACAD9.
- (2E)-undecenoyl-CoA + H2O -> 3-hydroxyundecanoyl-CoA in the mitochondria. MAR03191 (EC 4.2.1.17), encoded by HADHA or ECHS1.
- 3-hydroxyundecanoyl-CoA + NAD+ -> 3-oxoundecanoyl-CoA + H+ + NADH in the mitochondria. MAR03192 (EC 1.1.1.35, 1.1.1.211), encoded by HSD17B10 and HADHA and HADH.
- 3-oxoundecanoyl-CoA + CoA -> acetyl-CoA + nonanoyl-CoA in the mitochondria. MAR03193 (EC 2.3.1.16, 1.1.1.211), encoded by HADHA and HADHB and ACAA2.
- FAD + nonanoyl-CoA -> (2E)-nonenoyl-CoA + FADH2 in the mitochondria. MAR03194 (EC 1.3.8.7, 1.3.99.-), encoded by ACADM or ACAD9.
- (2E)-nonenoyl-CoA + H2O -> 3-hydroxynonanoyl-CoA in the mitochondria. MAR03195 (EC 4.2.1.17), encoded by HADHA or ECHS1.
- 3-hydroxynonanoyl-CoA + NAD+ -> 3-oxononanoyl-CoA + H+ + NADH in the mitochondria. MAR03196 (EC 1.1.1.35, 1.1.1.211), encoded by HSD17B10 and HADHA and HADH.
- 3-oxononanoyl-CoA + CoA -> acetyl-CoA + heptanoyl-CoA in the mitochondria. MAR03197 (EC 2.3.1.16, 1.1.1.211), encoded by HADHA and HADHB and ACAA2.
- FAD + heptanoyl-CoA -> (2E)-heptenoyl-CoA + FADH2 in the mitochondria. MAR03198 (EC 1.3.8.7, 1.3.99.-), encoded by ACADM or ACAD9.
- (2E)-heptenoyl-CoA + H2O -> 3-hydroxyheptanoyl-CoA in the mitochondria. MAR03199 (EC 4.2.1.17), encoded by HADHA or ECHS1.
- 3-hydroxyheptanoyl-CoA + NAD+ -> 3-oxoheptanoyl-CoA + H+ + NADH in the mitochondria. MAR03200 (EC 1.1.1.35, 1.1.1.211), encoded by HSD17B10 and HADHA and HADH.
- 3-oxoheptanoyl-CoA + CoA -> acetyl-CoA + pentanoyl-CoA in the mitochondria. MAR03201 (EC 2.3.1.16, 1.1.1.211), encoded by HADHA and HADHB and ACAA2.
- FAD + pentanoyl-CoA -> (2E)-pentenoyl-CoA + FADH2 in the mitochondria. MAR03202 (EC 1.3.8.5), encoded by ACADSB.
- (2E)-pentenoyl-CoA + H2O -> 3-hydroxypentanoyl-CoA in the mitochondria. MAR03203 (EC 4.2.1.17), encoded by ECHS1.
- 3-hydroxypentanoyl-CoA + NAD+ -> 3-oxopentanoyl-CoA + H+ + NADH in the mitochondria. MAR03204 (EC 1.1.1.35, 1.1.1.211), encoded by HSD17B10 and HADHA and HADH.
- 3-oxopentanoyl-CoA + CoA -> acetyl-CoA + propanoyl-CoA in the mitochondria. acetyl-CoA:propanoyl-CoA 2-C-acetyltransferase (EC 2.3.1.16, 1.1.1.211), encoded by HADHA and HADHB and ACAA2. Rhea 30719; KEGG R00927.
- (10Z)-heptadecenoyl-CoA + 7 CoA + 6 FAD + 7 H2O + 7 NAD+ -> 7 acetyl-CoA + 6 FADH2 + 7 H+ + 7 NADH + propanoyl-CoA in the mitochondria. MAR03396, no gene assigned.
- 9-heptadecenoyl-CoA + 7 CoA + 6 FAD + 7 H2O + 7 NAD+ -> 7 acetyl-CoA + 6 FADH2 + 7 H+ + 7 NADH + propanoyl-CoA in the mitochondria. MAR03397, no gene assigned.

Genes: ACADVL, ACADL, ACADM, ACAD9, HADHA, HSD17B10, HADH, HADHB, ACAA2, ECHS1, ACADSB

Subsystem: Beta oxidation of odd-chain fatty acids (mitochondrial)